One subsystem of Path2Models BMID000000140286, a genome-scale metabolic model of Treponema brennaborense (strain DSM 12168 / CIP 105900 / DD5/3): 7 reactions and 4 genes.
The model assigns no subsystems; reactions are grouped by the KEGG pathway of their KEGG reaction, so a group may be only a fragment of its pathway. Arrows are two-way because the pipeline did not curate directions.

1. L-Isoleucine:oxygen oxidoreductase (deaminating), EC 1.4.3.2
   H2O + L-isoleucine zwitterion + dioxygen <-> NH4(+) + hydrogen peroxide + (S)-3-methyl-2-oxovalerate  (intracellular)
   Genes: Trebr_0863

2. L-Isoleucine:2-oxoglutarate aminotransferase, EC 2.6.1.42, 2.6.1.67
   2-oxoglutarate + L-isoleucine zwitterion <-> (S)-3-methyl-2-oxovalerate + L-glutamate  (intracellular)
   Genes: Trebr_0863 or MetaCyc_GHVD_879_MONOMER

3. L-Valine:2-oxoglutarate aminotransferase, EC 2.6.1.42, 2.6.1.6
   3-methyl-2-oxobutanoate + L-glutamate <-> L-valine zwitterion + 2-oxoglutarate  (intracellular)
   Genes: Trebr_0863 or Trebr_1903 or MetaCyc_GHVD_879_MONOMER

4. L-Leucine:2-oxoglutarate aminotransferase, EC 2.6.1.42, 2.6.1.6, 2.6.1.67
   4-methyl-2-oxopentanoate + L-glutamate <-> L-leucine zwitterion + 2-oxoglutarate  (intracellular)
   Genes: Trebr_0863 or MetaCyc_GHVD_879_MONOMER

5. L-leucine:NAD+ oxidoreductase (deaminating), EC 1.4.1.9
   H(+) + NADH(2-) + NH4(+) + 4-methyl-2-oxopentanoate <-> L-leucine zwitterion + H2O + NAD(+)  (intracellular)
   Genes: Trebr_0863

6. (S)-Methylmalonate semialdehyde:NAD+ oxidoreductase, EC 1.2.1.3
   H2O + NAD(+) + (S)-methylmalonate semialdehyde <-> 2 H(+) + NADH(2-) + methylmalonate(2-)  (intracellular)
   Genes: Trebr_2411

7. L-Valine:NAD+ oxidoreductase(deaminating), EC 1.4.1.23, 1.4.1.9
   H(+) + NADH(2-) + NH4(+) + 3-methyl-2-oxobutanoate <-> L-valine zwitterion + H2O + NAD(+)  (intracellular)
   Genes: Trebr_0863 or Trebr_1903

Subsystem: Valine, leucine and isoleucine degradation